One subsystem of YH_bin_27_pep (JianfengLiu1/Biohydrogen_GEMs_iMeta), a genome-scale metabolic model of an organism or community that the file does not name: 3 reactions and 1 gene.
The model file names no subsystems; reactions are grouped by the subsystem or pathway that their identifiers have in BiGG, VMH, KEGG or MetaCyc, so a group may be only a fragment of its pathway.

reaction | equation | compartment | EC | gene rule | PMID
Fatty acid  CoA ligase  hexadecanoate | ATP + CoA + Hexadecanoate (n-C16:0) => AMP + Palmitoyl-CoA (n-C16:0CoA) + Diphosphate | cytosol | 6.2.1.3 | YH_bin_27_GM001530 | -
Fatty acid  CoA ligase  hexadecenoate | ATP + CoA + Hexadecenoate (n-C16:1) => AMP + Hexadecenoyl-CoA (n-C16:1CoA) + Diphosphate | cytosol | - | YH_bin_27_GM001530 | -
Fatty acid  CoA ligase  octadecenoate | ATP + CoA + Octadecenoate (n-C18:1) => AMP + Octadecenoyl-CoA (n-C18:1CoA) + Diphosphate | cytosol | - | YH_bin_27_GM001530 | -

Subsystem: Fatty acid activation